Alanine, aspartate and glutamate metabolism - Methylobacterium sp. CLZ
KEGG pathway mecl00250
Organism: Methylobacterium sp. CLZ (Prokaryotes > Bacteria > Alphaproteobacteria > Methylobacterium)
Projected from a reference pathway through KEGG orthologs, so not all of it need apply to this organism.
Only part of this genome's gene assignments is listed here.
Class: Metabolism > Amino acid metabolism

GABA (gamma-Aminobutyrate) shunt (module M00027, partly present):
1) L-Glutamate => 4-Aminobutanoate. Reaction R00261.
2) 4-Aminobutanoate <=> Succinate semialdehyde. 4-Aminobutanoate + Pyruvate <=> Succinate semialdehyde + L-Alanine (R10178, EC 2.6.1.96). Catalysed by 4-aminobutyrate---pyruvate transaminase: CLZ_13310.
3) Succinate semialdehyde => Succinate. Succinate semialdehyde + NAD+ + H2O <=> Succinate + NADH + H+ (R00713, EC 1.2.1.16). Catalysed by succinate-semialdehyde dehydrogenase / glutarate-semialdehyde dehydrogenase: CLZ_20765. Alternatively: Succinate semialdehyde + NADP+ + H2O <=> Succinate + NADPH + H+ (R00714, EC 1.2.1.16, 1.2.1.79). Catalysed by succinate-semialdehyde dehydrogenase / glutarate-semialdehyde dehydrogenase: CLZ_20765.

Further reactions:
L-Glutamate <=> Ammonia + 2-Oxoglutarate. L-Glutamate + NADP+ + H2O <=> 2-Oxoglutarate + Ammonia + NADPH + H+ (R00248, EC 1.4.1.13). Catalysed by glutamate synthase (NADPH) large chain: gltB (CLZ_15075); glutamate synthase (NADPH) small chain: gltD (CLZ_15080).
L-Glutamine + 2-Oxoglutarate => L-Glutamate. 2 L-Glutamate + NADP+ <=> L-Glutamine + 2-Oxoglutarate + NADPH + H+ (R00114, EC 1.4.1.13). Catalysed by glutamate synthase (NADPH) large chain: gltB; glutamate synthase (NADPH) small chain: gltD.
L-Glutamate => L-Glutamine. ATP + L-Glutamate + Ammonia <=> ADP + Orthophosphate + L-Glutamine (R00253, EC 6.3.1.2). Catalysed by glutamine synthetase: CLZ_10790, glnA (CLZ_10795).
L-Glutamine => Ammonia + L-Glutamate. L-Glutamine + H2O <=> L-Glutamate + Ammonia (R00256, EC 3.5.1.2, 6.3.5.5). Catalysed by glutaminase: CLZ_10785; carbamoyl-phosphate synthase large subunit: carB (CLZ_04830); carbamoyl-phosphate synthase small subunit: carA (CLZ_02590); phosphoribosylformylglycinamidine synthase subunit PurQ / glutaminase: purQ (CLZ_02510).
L-Glutamine => Carbamoyl phosphate. 2 ATP + L-Glutamine + HCO3- + H2O <=> 2 ADP + Orthophosphate + L-Glutamate + Carbamoyl phosphate (R00575, EC 6.3.5.5). Catalysed by carbamoyl-phosphate synthase large subunit: carB; carbamoyl-phosphate synthase small subunit: carA.
L-Glutamine => D-Glucosamine 6-phosphate. L-Glutamine + D-Fructose 6-phosphate <=> L-Glutamate + D-Glucosamine 6-phosphate (R00768, EC 2.6.1.16). Catalysed by glutamine---fructose-6-phosphate transaminase (isomerizing): glmS (CLZ_20495), CLZ_21385.
L-Glutamine => 5-Phosphoribosylamine. 5-Phosphoribosylamine + Diphosphate + L-Glutamate <=> L-Glutamine + 5-Phospho-alpha-D-ribose 1-diphosphate + H2O (R01072, EC 2.4.2.14). Catalysed by amidophosphoribosyltransferase: CLZ_19395.
(S)-1-Pyrroline-5-carboxylate <=> L-Glutamate. (S)-1-Pyrroline-5-carboxylate + NAD+ + 2 H2O <=> L-Glutamate + NADH + H+ (R00707, EC 1.2.1.88). Catalysed by RHH-type transcriptional regulator, proline utilization regulon repressor / proline dehydrogenase / delta 1-pyrroline-5-carboxylate dehydrogenase: putA (CLZ_01685).
(S)-1-Pyrroline-5-carboxylate <=> L-Glutamate. (S)-1-Pyrroline-5-carboxylate + NADP+ + 2 H2O <=> L-Glutamate + NADPH + H+ (R00708, EC 1.2.1.88). Catalysed by RHH-type transcriptional regulator, proline utilization regulon repressor / proline dehydrogenase / delta 1-pyrroline-5-carboxylate dehydrogenase: putA.
L-Aspartate <=> Oxaloacetate. L-Aspartate + 2-Oxoglutarate <=> Oxaloacetate + L-Glutamate (R00355, EC 2.6.1.1). Catalysed by aspartate aminotransferase: CLZ_09250.
L-Aspartate => Oxaloacetate. L-Aspartate + H2O + Oxygen <=> Oxaloacetate + Ammonia + Hydrogen peroxide (R00357, EC 1.4.3.16). Catalysed by L-aspartate oxidase: CLZ_11995.
L-Aspartate => Fumarate. L-Aspartate <=> Fumarate + Ammonia (R00490, EC 4.3.1.1). Catalysed by aspartate ammonia-lyase: CLZ_19520.
L-Aspartate <=> L-Asparagine. ATP + L-Aspartate + L-Glutamine + H2O <=> AMP + Diphosphate + L-Asparagine + L-Glutamate (R00578, EC 6.3.5.4). Catalysed by asparagine synthase (glutamine-hydrolysing): CLZ_24815.
L-Aspartate => N6-(1,2-Dicarboxyethyl)-AMP. GTP + IMP + L-Aspartate <=> GDP + Orthophosphate + N6-(1,2-Dicarboxyethyl)-AMP (R01135, EC 6.3.4.4). Catalysed by adenylosuccinate synthase: CLZ_04320.
N6-(1,2-Dicarboxyethyl)-AMP => Fumarate. N6-(1,2-Dicarboxyethyl)-AMP <=> Fumarate + AMP (R01083, EC 4.3.2.2). Catalysed by adenylosuccinate lyase: CLZ_04305.
L-Aspartate => N-Carbamoyl-L-aspartate. Carbamoyl phosphate + L-Aspartate <=> Orthophosphate + N-Carbamoyl-L-aspartate (R01397, EC 2.1.3.2). Catalysed by aspartate carbamoyltransferase catalytic subunit: CLZ_15290.
L-Aspartate => N-(L-Arginino)succinate. ATP + L-Citrulline + L-Aspartate <=> AMP + Diphosphate + N-(L-Arginino)succinate (R01954, EC 6.3.4.5). Catalysed by argininosuccinate synthase: CLZ_10375.
N-(L-Arginino)succinate => Fumarate. N-(L-Arginino)succinate <=> Fumarate + L-Arginine (R01086, EC 4.3.2.1). Catalysed by argininosuccinate lyase: argH (CLZ_15175).
